One subsystem of 818.23 (emmamglass/PATHGENN), a genome-scale metabolic model of Bacteroides thetaiotaomicron: 34 reactions.
The model file names no subsystems; reactions are grouped by the subsystem or pathway that their identifiers have in BiGG, VMH, KEGG or MetaCyc, so a group may be only a fragment of its pathway.

- Cl- [extracellular] -> Cl- [cytosol]. chloride (Cl-1) transport via diffusion (extracellular to periplasm), no gene assigned.
- L-Tryptophan [extracellular] -> L-Tryptophan [cytosol]. tryptophan uptake, no gene assigned.
- L-Histidine [extracellular] -> L-Histidine [cytosol]. L-histidine transport via diffusion (extracellular to periplasm), no gene assigned.
- L-Arginine [extracellular] -> L-Arginine [cytosol]. L-arginine transport via diffusion (extracellular to periplasm), no gene assigned.
- L-Isoleucine [extracellular] -> L-Isoleucine [cytosol]. L-isoleucine transport via diffusion (extracellular to periplasm), no gene assigned.
- HYXN [extracellular] -> HYXN [cytosol]. Hypoxanthine transport (periplasm), no gene assigned.
- L-Valine [extracellular] -> L-Valine [cytosol]. Trans-Rxnbwi-115362.Ce.Maizeexp.Val_Val, no gene assigned.
- Mn2+ [extracellular] -> Mn2+ [cytosol]. manganese transport in via permease (no H+), no gene assigned.
- Folate [extracellular] -> Folate [cytosol]. Folate Transport (Plasma Membrane), no gene assigned.
- Nicotinamide [extracellular] -> Nicotinamide [cytosol]. Nicotinamide Transport, no gene assigned.
- Thyminose [extracellular] -> Thyminose [cytosol]. Trans-Rxnavi-26433.Ce.Brachyexp.2-Deoxyribose_2-Deoxyribose, no gene assigned.
- BIOT [extracellular] -> BIOT [cytosol]. TRANS-RXN0-240.cp, no gene assigned.
- L-Proline [extracellular] -> L-Proline [cytosol]. L-proline transport via diffusion (extracellular to periplasm), no gene assigned.
- Riboflavin [extracellular] -> Riboflavin [cytosol]. Riboflavin permease, no gene assigned.
- L-Lysine [extracellular] -> L-Lysine [cytosol]. Trans-Rxnbwi-115362.Ce.Maizeexp.Lys_Lys, no gene assigned.
- Ca2+ [extracellular] -> Ca2+ [cytosol]. calcium (Ca+2) transport via diffusion (extracellular to periplasm), no gene assigned.
- L-Leucine [extracellular] -> L-Leucine [cytosol]. L-leucine transport via diffusion (extracellular to periplasm), no gene assigned.
- Na+ [extracellular] + L-Proline [extracellular] -> L-Proline [cytosol] + Na+ [cytosol]. Na+/Proline-L Symporter, no gene assigned.
- L-Tyrosine [extracellular] -> L-Tyrosine [cytosol]. L-tyrosine transport via diffusion (extracellular to periplasm), no gene assigned.
- Co2+ [extracellular] -> Co2+ [cytosol]. cobalt (Co+2) transport via diffusion (extracellular to periplasm), no gene assigned.
- Phosphate [extracellular] -> Phosphate [cytosol]. phosphate transport via diffusion (extracellular to periplasm), no gene assigned.
- K+ [extracellular] -> K+ [cytosol]. Potassium uptake (EC 1.A.1.-.-), no gene assigned.
- L-Methionine [extracellular] -> L-Methionine [cytosol]. L-methionine transport via diffusion (extracellular to periplasm), no gene assigned.
- Mg [extracellular] -> Mg [cytosol]. magnesium transport in/out via permease (no H+) (EC 1.A.35.-.-), no gene assigned.
- Pyridoxol [extracellular] -> Pyridoxol [cytosol]. Vitamin B6 Transport (Plasma Membrane), no gene assigned.
- Glycine [extracellular] -> Glycine [cytosol]. Trans-Rxnbwi-115362.Ce.Maizeexp.Gly_Gly, no gene assigned.
- L-Cysteine [extracellular] -> L-Cysteine [cytosol]. L-cysteine transport via diffusion (extracellular to periplasm), no gene assigned.
- NADP [cytosol] + D-Glucose [extracellular] -> NADPH [cytosol] + H+ [cytosol] + Gluconolactone [cytosol]. glucose 1-dehydrogenase (NADP) extracellular, no gene assigned.
- L-Asparagine [extracellular] -> L-Asparagine [cytosol]. Trans-Rxnbwi-115362.Ce.Maizeexp.Asn_Asn, no gene assigned.
- L-Glutamate [extracellular] + L-Aspartate [extracellular] -> L-Glutamate [cytosol] + L-Aspartate [cytosol]. aspartate-glutamate peroxisomal shuttle, no gene assigned.
- L-Glutamine [extracellular] -> L-Glutamine [cytosol]. L-glutamine transport via diffusion (extracellular to periplasm), no gene assigned.
- L-Serine [extracellular] -> L-Serine [cytosol]. L-serine transport via diffusion (extracellular to periplasm), no gene assigned.
- L-Threonine [extracellular] -> L-Threonine [cytosol]. L-threonine transport via diffusion (extracellular to periplasm), no gene assigned.
- L-Phenylalanine [extracellular] -> L-Phenylalanine [cytosol]. L-phenylalanine transport via diffusion (extracellular to periplasm), no gene assigned.

Subsystem: Transport